Cofactor and Prosthetic Group Biosynthesis in Saccharomyces cerevisiae S288C
Subsystem of Results_151006_Aerobic_0.25_iMM904_NADcorrected_1127_FTHFLm_Rintala_Aerobic_g_m_n_c (tlawrence3/Tasmanian-Devil), a genome-scale metabolic model of Saccharomyces cerevisiae S288C. It holds 15 reactions and 5 genes.
The model file names no subsystems; reactions are grouped by the subsystem or pathway that their identifiers have in BiGG, VMH, KEGG or MetaCyc, so a group may be only a fragment of its pathway.

- chorismate → 4_Hydroxybenzoate + Pyruvate in the cytosol. Chorismate pyruvate lyase (EC 4.1.3.40), no gene assigned.
- Dihydropteroate + L_Glutamate → 7 8 Dihydrofolate in the cytosol. Dihydrofolate synthase (EC 6.3.2.12, 6.3.2.17), no gene assigned.
- 2 Amino 4 hydroxy 6 erythro 1 2 3 trihydroxypropyl dihydropteridine triphosphate → Dihydroneopterin_monophosphate in the cytosol. Dihydroneopterin triphosphate pyrophosphatase (EC 3.6.1.67), no gene assigned.
- Isopentenyl_diphosphate ⇌ Dimethylallyl_diphosphate in the cytosol. Isopentenyl-diphosphate D-isomerase (EC 5.3.3.2), encoded by IDI1.
- Dimethylallyl_diphosphate + Isopentenyl_diphosphate → Geranyl_diphosphate in the cytosol. Dimethylallyltranstransferase (EC 2.5.1.1), encoded by ERG20.
- Geranyl_diphosphate + Isopentenyl_diphosphate → Farnesyl_diphosphate in the cytosol. Geranyltranstransferase (EC 2.5.1.10), encoded by ERG20.
- NAD+ → NADP+ in the cytosol. NAD kinase (EC 2.7.1.23), encoded by UTR1 or YEF1 or POS5.
- NADP+ → NAD+ in the cytosol. NADP phosphatase (EC 3.1.3.-, 3.1.3.1, 3.1.3.2), no gene assigned.
- 5 Amino 6 5 phosphoribitylamino uracil → 4 1 D Ribitylamino 5 aminouracil in the cytosol. Pyrimidine phosphatase (EC 3.1.3.-, 3.1.3.104), no gene assigned.
- D 4 Phosphopantothenate + L_Cysteine → N R 4 Phosphopantothenoyl L cysteine in the cytosol. Phosphopantothenate-cysteine ligase (EC 6.3.2.5), no gene assigned.
- N R 4 Phosphopantothenoyl L cysteine → CO2 + Pantetheine 4 phosphate in the cytosol. Phosphopantothenoylcysteine decarboxylase (EC 4.1.1.36), no gene assigned.
- AMP + Pantetheine 4 phosphate → Dephospho_CoA in the cytosol. Pantetheine-phosphate adenylyltransferase (EC 2.7.7.3), no gene assigned.
- Dephospho_CoA → Coenzyme_A in the cytosol. Dephospho-CoA kinase (EC 2.7.1.24), no gene assigned.
- Pyridoxamine 5 phosphate → Pyridoxamine in the cytosol. Hypothetical enyme (EC 3.1.3.74), no gene assigned.
- Pyridoxamine → Pyridoxamine 5 phosphate in the cytosol. Pyridoxamine kinase (EC 2.7.1.35), no gene assigned.

Genes: ERG20, IDI1, UTR1, YEF1, POS5